515619.6.PATRIC.KEGGprot.bhi (csbl/cdifficile_diet_interactions): Pyrimidine metabolism
Organism: an organism or community that the file does not name
52 reactions and 45 genes.
The model file names no subsystems; reactions are grouped by the subsystem or pathway that their identifiers have in BiGG, VMH, KEGG or MetaCyc, so a group may be only a fragment of its pathway.
Identifiers like tfa:BW733_11380 are KEGG genes, often of other species, which seem to stand in for this genome's matching genes.

- trdox + NADPH + H+ ⇌ trdrd + NADP in the cytosol. Thioredoxin Reductase (Nadph) (EC 1.6.4.5, 1.8.1.9), encoded by tfa:BW733_11380 or git:C6V83_10585 or ere:EUBREC_1086 or ere:EUBREC_0893 or txy:Thexy_0250.
- Orotidylic acid + PPi + H+ ⇌ PRPP + Orotate in the cytosol. OPRT (EC 2.4.2.10), encoded by ere:EUBREC_2468 or ere:EUBREC_2283.
- Uracil + PRPP → PPi + H+ + UMP in the cytosol. UMP diphosphorylase (EC 2.4.2.9), encoded by ere:EUBREC_0114.
- ITP + Uridine ⇌ IDP + UMP + H+ in the cytosol. ITP:uridine 5'-phosphotransferase (EC 2.7.1.48), encoded by ere:EUBREC_2356.
- ITP + Cytidine ⇌ CMP + H+ + IDP in the cytosol. ITP:cytidine 5'-phosphotransferase (EC 2.7.1.48), encoded by ere:EUBREC_2356.
- dUTP + Uridine ⇌ dUDP + H+ + UMP in the cytosol. dUTP:uridine 5'-phosphotransferase (EC 2.7.1.48), encoded by ere:EUBREC_2356.
- dGTP + Uridine ⇌ dGDP + H+ + UMP in the cytosol. dGTP:uridine 5'-phosphotransferase (EC 2.7.1.48), encoded by ere:EUBREC_2356.
- GTP + Uridine ⇌ GDP + H+ + UMP in the cytosol. GTP:uridine 5'-phosphotransferase (EC 2.7.1.48), encoded by ere:EUBREC_2356.
- UTP + Uridine ⇌ UDP + H+ + UMP in the cytosol. UTP:uridine 5'-phosphotransferase (EC 2.7.1.48), encoded by ere:EUBREC_2356.
- Uridine + dCTP ⇌ H+ + UMP + dCDP in the cytosol. dCTP:uridine 5'-phosphotransferase (EC 2.7.1.48), encoded by ere:EUBREC_2356.
- Uridine + TTP ⇌ H+ + UMP + dTDP in the cytosol. dTTP:uridine 5'-phosphotransferase (EC 2.7.1.48), encoded by ere:EUBREC_2356.
- ATP + Uridine ⇌ ADP + H+ + UMP in the cytosol. ATP:uridine 5'-phosphotransferase (EC 2.7.1.48), encoded by ere:EUBREC_2356.
- dATP + Uridine ⇌ H+ + UMP + dADP in the cytosol. dATP:uridine 5'-phosphotransferase (EC 2.7.1.48), encoded by ere:EUBREC_2356.
- ATP + H+ + UMP ⇌ ADP + UDP in the cytosol. Ump Kinase (EC 2.7.4.14, 2.7.4.22, 2.7.4.4), encoded by csh:Closa_2028 or ere:EUBREC_1771 or ere:EUBREC_1636 or ere:EUBREC_1730 or cle:Clole_1142 or lua:D4A81_05400 or rus:RBI_I01656 or anr:Ana3638_08375.
- H2O + UMP → Phosphate + Uridine in the cytosol. Rxnqt-4150 (EC 3.1.3.5), encoded by gpa:GPA_27650 or barb:AOA66_0378 or sgo:SGO_0096.
- H2O + H+ + Cytidine ⇌ NH3 + Uridine in the cytosol. Cytidine Deaminase (EC 3.5.4.5), encoded by ere:EUBREC_0294.
- Phosphate + Uridine ⇌ Uracil + Ribose 1-phosphate in the cytosol. Uridine:Phosphate Alpha-D-Ribosyltransferase (EC 2.4.2.2, 2.4.2.3), encoded by ere:EUBREC_0292.
- Deoxyuridine + Phosphate ⇌ Uracil + deoxyribose-1-phosphate in the cytosol. deoxyuridine:orthophosphate 2-deoxy-D-ribosyltransferase (EC 2.4.2.1, 2.4.2.23, 2.4.2.3), encoded by ere:EUBREC_0297 or ere:EUBREC_0292.
- O2 + Uracil + FMNH2 → (2Z)-3-(carbamoylamino)prop-2-eneperoxoic acid + FMN in the cytosol. Uracil,Fmnh2:Oxygen Oxidoreductase (Uracil Hydroxylating, Ring-Opening) (EC 1.14.99.46), encoded by pmk:MDS_4192.
- H2O + (2Z)-3-(carbamoylamino)prop-2-eneperoxoic acid ⇌ (2Z)-3-aminoprop-2-eneperoxoic acid + H+ + Carbamate in the cytosol. (Z)-3-ureidoacrylate-peracid amidohydrolase (EC 3.5.1.-, 3.5.1.110), encoded by pri:PRIO_2645.
- dATP + Cytidine ⇌ dADP + CMP + H+ in the cytosol. dATP:cytidine 5'-phosphotransferase (EC 2.7.1.48), encoded by ere:EUBREC_2356.
- TTP + Cytidine ⇌ dTDP + CMP + H+ in the cytosol. dTTP:cytidine 5'-phosphotransferase (EC 2.7.1.48), encoded by ere:EUBREC_2356.
- ATP + H+ + dTMP ⇌ ADP + dTDP in the cytosol. ATP:dTMP phosphotransferase (EC 2.7.4.12, 2.7.4.13, 2.7.4.9), no gene assigned.
- dCTP + Cytidine ⇌ CMP + dCDP + H+ in the cytosol. dCTP:cytidine 5'-phosphotransferase (EC 2.7.1.48), encoded by ere:EUBREC_2356.
- dCMP + ATP + H+ ⇌ ADP + dCDP in the cytosol. Cytidylate Kinase (EC 2.7.4.14, 2.7.4.25), encoded by csh:Closa_2028 or ere:EUBREC_1636 or ere:EUBREC_1730 or cle:Clole_1142 or lua:D4A81_05400 or rus:RBI_I01656 or anr:Ana3638_08375.
- dGTP + Cytidine ⇌ CMP + H+ + dGDP in the cytosol. dGTP:cytidine 5'-phosphotransferase (EC 2.7.1.48), encoded by ere:EUBREC_2356.
- dUTP + Cytidine ⇌ CMP + H+ + dUDP in the cytosol. dUTP:cytidine 5'-phosphotransferase (EC 2.7.1.48), encoded by ere:EUBREC_2356.
- S-Dihydroorotate + NAD ⇌ NADH + H+ + Orotate in the cytosol. (S)-Dihydroorotate:Nad+ Oxidoreductase (EC 1.3.1.14, 1.3.3.2), encoded by ere:EUBREC_2479 or oih:OB1493 or tsu:Tresu_2513.
- H2O + dUTP → dUMP + PPi + 2 H+ in the cytosol. Dutp Pyrophosphatase (EC 3.6.1.19, 3.6.1.23), encoded by ave:Arcve_0813 or ere:EUBREC_2284 or ntr:B0W44_04475 or ere:EUBREC_0912 or pbq:C3V37_07720.
- H2O + H+ + dCMP ⇌ NH3 + dUMP in the cytosol. Dcmp Aminohydrolase (EC 3.5.4.12), encoded by ere:EUBREC_0115.
- H2O + dUMP → Phosphate + Deoxyuridine in the cytosol. 5'-Nucleotidase (Dump) (EC 3.1.3.5), encoded by gpa:GPA_27650 or barb:AOA66_0378 or sgo:SGO_0096.
- H2O + H+ + Deoxycytidine ⇌ NH3 + Deoxyuridine in the cytosol. Deoxycytidine aminohydrolase (EC 3.5.4.14, 3.5.4.5), encoded by ere:EUBREC_0294.
- ATP + Deoxyuridine ⇌ ADP + H+ + dUMP in the cytosol. ATP:deoxyuridine 5'-phosphotransferase (EC 2.7.1.21), no gene assigned.
- 5-10-Methylenetetrahydrofolate + dUMP → Dihydrofolate + dTMP in the cytosol. 5,10-Methylenetetrahydrofolate:dUMP C-methyltransferase (EC 2.1.1.45), encoded by ere:EUBREC_1248.
- dTMP + H2O → Thymidine + Phosphate in the cytosol. 5'-nucleotidase (dTMP) (EC 3.1.3.35, 3.1.3.5), encoded by gpa:GPA_27650 or barb:AOA66_0378 or sgo:SGO_0096.
- 2',3'-Cyclic UMP + H2O ⇌ 3'-UMP + H+ in the cytosol. 2',3'-Cyclic UMP 3'-nucleotidohydrolase (EC 3.1.4.16), encoded by ova:OBV_40530.
- H2O + 3'-UMP → Phosphate + Uridine in the cytosol. 3'-nucleotidase (3'-UMP) (EC 3.1.3.6), encoded by ova:OBV_40530.
- 2',3'-Cyclic CMP + H2O ⇌ 3'-CMP + H+ in the cytosol. 2',3'-Cyclic CMP 3'-nucleotidohydrolase (EC 3.1.4.16), encoded by ova:OBV_40530.
- H2O + 3'-CMP → Phosphate + Cytidine in the cytosol. 3'-nucleotidase (3'-cMP) (EC 3.1.3.6), encoded by ova:OBV_40530.
- UTP + Cytidine ⇌ UDP + CMP + H+ in the cytosol. UTP:cytidine 5'-phosphotransferase (EC 2.7.1.48), encoded by ere:EUBREC_2356.
- ATP + Cytidine ⇌ ADP + CMP + H+ in the cytosol. ATP:cytidine 5'-phosphotransferase (EC 2.7.1.-, 2.7.1.213, 2.7.1.48), encoded by ere:EUBREC_2356.
- GTP + Cytidine ⇌ GDP + CMP + H+ in the cytosol. GTP:cytidine 5'-phosphotransferase (EC 2.7.1.-, 2.7.1.48), encoded by ere:EUBREC_2356.
- ATP + CMP + H+ ⇌ CDP + ADP in the cytosol. Cytidylate Kinase (EC 2.7.4.14, 2.7.4.25), encoded by csh:Closa_2028 or ere:EUBREC_1636 or ere:EUBREC_1730 or cle:Clole_1142 or lua:D4A81_05400 or rus:RBI_I01656 or anr:Ana3638_08375.
- H2O + dCMP → Deoxycytidine + Phosphate in the cytosol. 5'-Nucleotidase (Dcmp) (EC 3.1.3.-, 3.1.3.5), encoded by gpa:GPA_27650 or barb:AOA66_0378 or sgo:SGO_0096.
- H2O + CMP → Phosphate + Cytidine in the cytosol. Cytidine-5'-Monophosphate Phosphohydrolase (EC 3.1.3.5, 3.1.3.91), encoded by gpa:GPA_27650 or barb:AOA66_0378 or sgo:SGO_0096.
- H2CO3 + H2O + 2 ATP + L-Glutamine → 2 ADP + Phosphate + L-Glutamate + 2 H+ + Carbamoylphosphate in the cytosol. CARBPSYN-RXN (EC 6.3.5.5), encoded by ctc:CTC_01706 or haxi:HAALTHF_04080n or ere:EUBREC_0731 or ere:EUBREC_0732.
- N-Carbamoyl-L-aspartate + H+ ⇌ H2O + S-Dihydroorotate in the cytosol. Dihydroorotase (EC 3.5.2.3), encoded by ere:EUBREC_2910.
- H2O + ATP + L-Glutamine + UTP → ADP + Phosphate + L-Glutamate + CTP + 2 H+ in the cytosol. CTP synthase (EC 6.3.4.2), encoded by hhm:BN341_18130 or ere:EUBREC_0690.
- ATP + NH3 + UTP → ADP + Phosphate + CTP + 2 H+ in the cytosol. Utp:Ammonia Ligase (Adp-Forming) (EC 6.3.4.2), encoded by hhm:BN341_18130 or ere:EUBREC_0690.
- Hydracrylic acid + NADP ⇌ 3-Oxopropanoate + NADPH + H+ in the cytosol. 3-Hydroxypropionate:Nadp+ Oxidoreductase (EC 1.1.1.-, 1.1.1.298), encoded by amyt:AMYT_0392.
- (2Z)-3-(carbamoylamino)prop-2-enoate + H2O → (2Z)-3-aminoprop-2-enoate + H+ + Carbamate in the cytosol. Ureidoacrylate Amidohydrolase (EC 3.5.1.110), encoded by pri:PRIO_2645.
- H+ + Orotidylic acid → CO2 + UMP in the cytosol. ODCase (EC 4.1.1.23), encoded by ere:EUBREC_2481.